Alanine and aspartate metabolism in Salmonella enterica subsp enterica serovar Enteritidis str LA5
Subsystem of AGORA2 Salmonella enterica subsp enterica serovar Enteritidis str LA5, a genome-scale metabolic model of Salmonella enterica subsp enterica serovar Enteritidis str LA5, version 2.01. It holds 12 reactions and 21 genes.

- L-alanine <-> D-alanine in the cytosol. Alanine Racemase (EC 5.1.1.1), encoded by 1147754.3.2494.peg or 1147754.3.4227.peg.
- 2 D-alanine + ATP -> ADP + D-Alanyl-D-alanine + H+ + phosphate in the cytosol. D-alanine--D-alanine ligase (EC 6.3.2.4), no gene assigned.
- D-alanine + FAD + H2O -> FADH2 + Ammonium + Pyruvate in the cytosol. D-Amino acid dehydrogenase (EC 1.4.99.1), encoded by SELA5_RS21085.
- N-acetyl-L-aspartate(2-) + H2O -> Acetate + L-aspartate in the cytosol. N-Acetyl-L-Aspartate Amidohydrolase (EC 3.5.1.15), encoded by SELA5_RS03290 or WP_000106464.1.
- L-aspartate + ATP + L-citrulline -> AMP + N(omega)-(L-Arginino)succinate + H+ + Diphosphate in the cytosol. Argininosuccinate Synthase (EC 6.3.4.5), encoded by 1147754.3.1290_23.peg.
- N(omega)-(L-Arginino)succinate <-> L-arginine + Fumarate in the cytosol. Argininosuccinate Lyase (EC 4.3.2.1), encoded by 1147754.3.2382_26.peg or 1147754.3.719_25.peg.
- L-aspartate + ATP + L-glutamine + H2O -> AMP + L-asparagine + L-glutamate + H+ + Diphosphate in the cytosol. Asparagine Synthase (Glutamine-Hydrolysing) (EC 6.3.5.4), encoded by 1147754.3.506_11.peg.
- L-aspartate + ATP + Ammonium <-> ADP + L-asparagine + H+ + phosphate in the cytosol. L Aspartate ammonia ligase ADP forming, encoded by WP_000442833.1 or SELA5_RS14105.
- L-asparagine + H2O -> L-aspartate + Ammonium in the cytosol. L-Asparagine Amidohydrolase / Cyanoamino Acid Metabolism / Nitrogen Metabolism Ec:3.5.1.1 Ec:3.5.1.38, encoded by 1147754.3.2796_15.peg or 1147754.3.3624_15.peg or 1147754.3.643_16.peg.
- L-aspartate + ATP + Ammonium -> AMP + L-asparagine + H+ + Diphosphate in the cytosol. asparagine synthetase (EC 6.3.1.1), encoded by 1147754.3.3414.peg.
- L-aspartate -> Fumarate + Ammonium in the cytosol. L-aspartase (EC 4.3.1.1), encoded by SELA5_RS12835 or WP_000069440.1.
- 2-Oxoglutarate + L-aspartate <-> L-glutamate + Oxaloacetate in the cytosol. Aspartate Transaminase (EC 2.6.1.1), encoded by 1147754.3.1421.peg or 1147754.3.2363.peg or 1147754.3.3948.peg or 1147754.3.4513.peg.